Lactobacillus plantarum WHE 92 (Tjmoutinho/Lactobacillus), a genome-scale metabolic model of Lactiplantibacillus plantarum WHE 92: subsystems with one or two reactions
The model file names no subsystems; reactions are grouped by the subsystem or pathway that their identifiers have in BiGG, VMH, KEGG or MetaCyc, so a group may be only a fragment of its pathway.

Biosynthesis of siderophore group nonribosomal peptides
- H2O + Isochorismate → Pyruvate + 2,3-Dihydroxy-2,3-dihydrobenzoate in the cytosol. Isochorismate pyruvate-hydrolase (EC 3.3.2.1), encoded by 1390373_._4_._peg_._484.

Limonene and pinene degradation
- H2O + NAD + trans-2-Methyl-5-isopropylhexa-2,5-dienal ⇌ NADH + 2 H+ + trans-2-Methyl-5-isopropylhexa-2,5-dienoic acid in the cytosol. trans-2-Methyl-5-isopropylhexa-2,5-dienal dehydrogenase (EC 1.2.1.-), encoded by 1390373_._4_._peg_._2876 or 1390373_._4_._peg_._2877.
- H2O + NAD + cis-2-Methyl-5-isopropylhexa-2,5-dienal ⇌ NADH + 2 H+ + cis-2-Methyl-5-isopropylhexa-2,5-dienoic acid in the cytosol. cis-2-Methyl-5-isopropylhexa-2,5-dienal dehydrogenase (EC 1.2.1.-), encoded by 1390373_._4_._peg_._2876 or 1390373_._4_._peg_._2877.

S-adenosyl-L-methionine cycle I
- S-Ribosylhomocysteine → Homocysteine + 4-5-dihydroxy-2-3-pentanedione in the cytosol. S-ribosylhomocysteine lyase (EC 4.4.1.21), encoded by 1390373_._4_._peg_._2700.

superpathway of purines degradation in plants
- H2O + H+ + Guanosine ⇌ NH3 + Xanthosine in the cytosol. Guanosine aminohydrolase (EC 3.5.4.15), encoded by 1390373_._4_._peg_._2860.

homospermidine biosynthesis
- Putrescine + Spermidine ⇌ 1,3-Propanediamine + Homospermidine in the cytosol. Spermidine:putrescine 4-aminobutyltransferase (propane-1,3-diamine-forming) (EC 2.5.1.44, 2.5.1.45), encoded by 1390373_._4_._peg_._3213.

(aminomethyl)phosphonate degradation
- H2O + PPi → 2 Phosphate + H+ in the cytosol. diphosphate phosphohydrolase (EC 3.6.1.1), encoded by 1390373_._4_._peg_._3167.

Tropane, piperidine and pyridine alkaloid biosynthesis
- 2 Putrescine ⇌ NH3 + Homospermidine in the cytosol. Putrescine:putrescine 4-aminobutyltransferase (ammonia-forming) (EC 2.5.1.44), encoded by 1390373_._4_._peg_._3213.

Taurine and hypotaurine metabolism
- ATP + Acetate ⇌ ADP + Acetylphosphate in the cytosol. ATP:acetate phosphotransferase (EC 2.7.2.1, 2.7.2.15), encoded by 1390373_._4_._peg_._1809 or 1390373_._4_._peg_._1890 or 1390373_._4_._peg_._1891 or 1390373_._4_._peg_._2026 or 1390373_._4_._peg_._2027.
- Phosphate + Acetyl-CoA ⇌ CoA + Acetylphosphate in the cytosol. acetyl-CoA:phosphate acetyltransferase (EC 2.3.1.8), encoded by 1390373_._4_._peg_._2153.

2-deoxy-D-glucose 6-phosphate degradation
- NAD + 2-Deoxy-D-gluconate ⇌ NADH + H+ + 3-Dehydro-2-deoxy-D-gluconate in the cytosol. 2-deoxy-D-gluconate 3-dehydrogenase (EC 1.1.1.125), encoded by 1390373_._4_._peg_._2436.

Inositol phosphate metabolism
- H2O + Inositol 1-phosphate → Phosphate + L-Inositol in the cytosol. 1D-myo-Inositol 1-phosphate phosphohydrolase (EC 3.1.3.25), encoded by 1390373_._4_._peg_._181.
- H2O + Inositol 4-phosphate → Phosphate + L-Inositol in the cytosol. 1D-myo-Inositol 4-phosphate phosphohydrolase (EC 3.1.3.25), encoded by 1390373_._4_._peg_._181.

pyruvate fermentation to opines
- H2O + NAD + beta-Alanopine ⇌ NADH + Pyruvate + H+ + beta-Alanine in the cytosol. N-(D-1-carboxyethyl)-beta-alanine:NAD+ oxidoreductase (beta-alanine-forming) (EC 1.5.1.26), encoded by 1390373_._4_._peg_._375.

L-proline biosynthesis II (from arginine)
- H2O + 2 H+ + Citrulline ⇌ CO2 + NH3 + Ornithine in the cytosol. L-Citrulline N5-carbamoyldihydrolase (EC 3.5.1.20), encoded by 1390373_._4_._peg_._2878 or 1390373_._4_._peg_._3072 or 1390373_._4_._peg_._3224.

poly(ribitol phosphate) wall teichoic acid biosynthesis I (B. subtilis)
- UDP-N-acetyl-D-mannosamine + Undecaprenyl diphospho N-acetyl-glucosamine ⇌ UDP + N-Acetyl-beta-D-mannosaminyl-1,4-N-acetyl-D- glucosaminyldiphosphoundecaprenol in the cytosol. UDP-N-acetyl-D-mannosamine:N-acetyl-beta-D-glucosaminyldiphosphoundecaprenol beta-1,4-N-acetylmannosaminyltransferase (EC 2.4.1.187), encoded by 1390373_._4_._peg_._2192.

fructan biosynthesis
- 2 Sucrose ⇌ D-Glucose + 1F-beta-D-Fructosylsucrose in the cytosol. sucrose:sucrose 1'-beta-D-fructosyltransferase (EC 2.4.1.99), encoded by 1390373_._4_._peg_._2193 or 1390373_._4_._peg_._2194 or 1390373_._4_._peg_._2195 or 1390373_._4_._peg_._973.

glycerol degradation I
- Glycerol [cytosol] ⇌ Glycerol [extracellular]. glycerol transport in/out via diffusion reversible, encoded by 1390373_._4_._peg_._1244 or 1390373_._4_._peg_._1305 or 1390373_._4_._peg_._2209 or 1390373_._4_._peg_._3018 or 1390373_._4_._peg_._3461.

citrate lyase activation
- ATP + Dephospho-CoA ⇌ Adenine + 2'-(5''-triphosphoribosyl)-3'-dephospho-CoA in the cytosol. ATP:3'-dephospho-CoA 5-triphosphoribosyltransferase (EC 2.4.2.52, 2.7.8.25), encoded by 1390373_._4_._peg_._1770.

Clavulanic acid biosynthesis
- L-Arginine + Glyceraldehyde3-phosphate ⇌ Phosphate + H+ + L-N2-(2-Carboxyethyl)arginine in the cytosol. rxn03762 (EC 2.5.1.66), encoded by 1390373_._4_._peg_._1488 or 1390373_._4_._peg_._1489 or 1390373_._4_._peg_._3139.

Synthesis and degradation of ketone bodies
- H2O + Acetyl-CoA + Acetoacetyl-CoA → CoA + H+ + HMG-CoA in the cytosol. acetyl-CoA:acetoacetyl-CoA C-acetyltransferase (thioester-hydrolysing, carboxymethyl-forming) (EC 2.3.3.10, 4.1.3.5), encoded by 1390373_._4_._peg_._2737 or 1390373_._4_._peg_._2738.

Arachidonic acid metabolism
- 2 GSH + 15(S)-HPETE ⇌ H2O + Oxidized glutathione + 15(S)-HETE in the cytosol. Glutathione: 15-HPETE oxidoreductase (EC 1.11.1.9), encoded by 1390373_._4_._peg_._4.
- 2 GSH + 5(S)-HPETE ⇌ H2O + Oxidized glutathione + 5-HETE in the cytosol. Glutathione: 5-HPETE oxidoreductase (EC 1.11.1.9), encoded by 1390373_._4_._peg_._4.

Ether lipid metabolism
- CMP + 2 H+ + Plasmenylethanolamine ⇌ CDPethanolamine + 1-Alkenyl-2-acylglycerol in the cytosol. rxn07261 (EC 2.7.8.1), encoded by 1390373_._4_._peg_._128 or 1390373_._4_._peg_._129.
- CDPethanolamine + 1-Alkyl-2-acylglycerol ⇌ CMP + 2 H+ + 1-Alkyl-2-acylglycerophosphoethanolamine in the cytosol. CDPethanolamine:1-alkyl-2-acylglycerol ethanolaminephosphotransferase (EC 2.7.8.1), encoded by 1390373_._4_._peg_._128 or 1390373_._4_._peg_._129.

Lipoic acid metabolism
- ATP + Lipoate ⇌ PPi + Lipoyl-AMP in the cytosol. ATP:lipoate adenylyltransferase (EC 2.7.7.63), encoded by 1390373_._4_._peg_._3221 or 1390373_._4_._peg_._933.

succinoglycan biosynthesis
- UDP-galactose + Undecaprenylphosphate ⇌ UMP + alpha-D-Galactosyl-diphosphoundecaprenol in the cytosol. UDP galactose:undecaprenyl-phosphate galactose phosphotransferase (EC 2.7.8.6), encoded by 1390373_._4_._peg_._2788.

Polycyclic aromatic hydrocarbon degradation
- H2O + NAD + 1-Hydroxy-2-naphthaldehyde ⇌ NADH + 2 H+ + 1-Hydroxy-2-naphthoate in the cytosol. rxn03921 (EC 1.2.1.-), encoded by 1390373_._4_._peg_._2876 or 1390373_._4_._peg_._2877.
- H2O + NAD + o-Formylbenzoic acid ⇌ NADH + 2 H+ + Phthalate in the cytosol. 2-formylbenzoate:NAD+ oxidoreductase (EC 1.2.1.78), encoded by 1390373_._4_._peg_._2876 or 1390373_._4_._peg_._2877.

Chloroalkane and chloroalkene degradation
- NAD + trans-3-Chloro-2-propene-1-ol ⇌ NADH + H+ + 3-Chloroallyl aldehyde in the cytosol. trans-3-Chloro-2-propene-1-ol:NAD+ oxidoreductase (EC 1.1.1.1), encoded by 1390373_._4_._peg_._1631 or 1390373_._4_._peg_._1632 or 1390373_._4_._peg_._2003 or 1390373_._4_._peg_._216 or 1390373_._4_._peg_._2844 or 1390373_._4_._peg_._476.
- NAD + cis-3-Chloro-2-propene-1-ol ⇌ NADH + H+ + cis-3-Chloroallyl aldehyde in the cytosol. cis-3-Chloro-2-propene-1-ol:NAD+ oxidoreductase (EC 1.1.1.1), encoded by 1390373_._4_._peg_._1631 or 1390373_._4_._peg_._1632 or 1390373_._4_._peg_._2003 or 1390373_._4_._peg_._216 or 1390373_._4_._peg_._2844 or 1390373_._4_._peg_._476.

Flavone and flavonol biosynthesis
- S-Adenosyl-L-methionine + Apigenin ⇌ S-Adenosyl-homocysteine + H+ + Acacetin in the cytosol. S-Adenosyl-L-methionine:5,7,4'-trihydroxyflavone 4'-O-methyltransferase (EC 2.1.1.75), encoded by 1390373_._4_._peg_._2088 or 1390373_._4_._peg_._436 or 1390373_._4_._peg_._437.

Butanoate metabolism
- ACTN ⇌ (S)-Acetoin in the cytosol. (R)-Acetoin racemase (EC 5.1.2.4), encoded by 1390373_._4_._peg_._530.

rubber biosynthesis
- Isopentenyldiphosphate + Farnesyldiphosphate → PPi + H+ + trans,trans,cis-Geranylgeranyl diphosphate in the cytosol. Farnesyl diphosphate:Isopentenyl diphosphate farnesyl cistransferase (EC 2.5.1.-), encoded by 1390373_._4_._peg_._800 or 1390373_._4_._peg_._801.

Nitrogen metabolism
- H2O + NADP + Nitrite ⇌ NADPH + H+ + Nitrate in the cytosol. nitrite:NADP+ oxidoreductase (EC 1.7.1.2, 1.7.1.3), encoded by 1390373_._4_._peg_._339.

sophoraflavanone G biosynthesis
- DMAPP + Leachianone G ⇌ PPi + H+ + Sophoraflavanone G in the cytosol. dimethylallyl-diphosphate:leachianone-G 2''-dimethylallyltransferase (EC 2.5.1.71), encoded by 1390373_._4_._peg_._578.

galactitol degradation
- NAD + Galactitol 1-phosphate ⇌ NADH + L-Tagatose 6-phosphate in the cytosol. galactitol-1-phosphate:NAD+ oxidoreductase (EC 1.1.1.251), encoded by 1390373_._4_._peg_._2285.

glycerol degradation V
- Phosphoenolpyruvate + Glycerone ⇌ Pyruvate + Glycerone-phosphate in the cytosol. Phosphoenolpyruvate:glycerone phosphotransferase (EC 2.7.1.121), encoded by 1390373_._4_._peg_._1245 or 1390373_._4_._peg_._1245 or 1390373_._4_._peg_._1246 or (1390373_._4_._peg_._1247 or 1390373_._4_._peg_._1248 or 1390373_._4_._peg_._1249).

Fatty Acid Degradation
- NAD + 1-Alcohol ⇌ NADH + H+ + RCHO in the cytosol. primary_alcohol:NAD+ oxidoreductase (EC 1.1.1.1, 1.1.1.71), encoded by 1390373_._4_._peg_._1631 or 1390373_._4_._peg_._1632 or 1390373_._4_._peg_._2003 or 1390373_._4_._peg_._216 or 1390373_._4_._peg_._2844 or 1390373_._4_._peg_._476.
- 2 Acetyl-CoA → CoA + Acetoacetyl-CoA in the cytosol. Acetyl-CoA:acetyl-CoA C-acetyltransferase (EC 2.3.1.9), no gene assigned.

heterolactic fermentation
- NAD + 6-Phospho-D-gluconate ⇌ NADH + CO2 + D-Ribulose5-phosphate in the cytosol. rxn11040 (EC 1.1.1.343, 1.1.1.44), encoded by 1390373_._4_._peg_._278 or 1390373_._4_._peg_._3121.

ATP biosynthesis
- ADP [cytosol] + Phosphate [cytosol] + 4 H+ [extracellular] ⇌ H2O [cytosol] + ATP [cytosol] + 3 H+ [cytosol]. F(1)-ATPase (EC 3.6.3.14, 7.1.2.2), encoded by (1390373_._4_._peg_._3134 or 1390373_._4_._peg_._3135) and (1390373_._4_._peg_._3136 or 1390373_._4_._peg_._3137) and 1390373_._4_._peg_._3133 and 1390373_._4_._peg_._3138.

D-Alanine metabolism
- L-Alanine ⇌ D-Alanine in the cytosol. alanine racemase (EC 5.1.1.1), encoded by 1390373_._4_._peg_._1578 or 1390373_._4_._peg_._1210.
- ATP + 2 D-Alanine → ADP + Phosphate + H+ + Ala-Ala in the cytosol. D-AlanineD-Alanine ligase (ADP-forming) (EC 6.3.2.4), no gene assigned.

Citrate cycle (TCA cycle)
- L-Malate ⇌ H2O + Fumarate in the cytosol. (S)-malate hydro-lyase (fumarate-forming) (EC 4.2.1.2), encoded by 1390373_._4_._peg_._3519.

Lipopolysaccharide biosynthesis
- CTP + KDO → PPi + H+ + CMP-KDO in the cytosol. CTP:3-deoxy-D-manno-octulosonate cytidylyltransferase (EC 2.7.7.38), encoded by 1390373_._4_._peg_._798.

superpathway of methylglyoxal degradation
- D-Lactate + Ubiquinone-8 → Pyruvate + Ubiquinol-8 in the cytosol. D-lactate dehydrogenase (EC 1.1.-.-, 1.1.2.4, 1.1.5.-), encoded by 1390373_._4_._peg_._2597 or 1390373_._4_._peg_._3532.

aerobic respiration I (cytochrome c)
- NADH + H+ + Ubiquinone-8 → NAD + Ubiquinol-8 in the cytosol. dihydronicotinamide adenine dinucleotide-coenzyme Q reductase (EC 1.6.5.2, 1.6.5.3, 1.6.5.9), encoded by 1390373_._4_._peg_._2022.

dibenzothiophene desulfurization
- H2O + 2'-Hydroxybiphenyl-2-sulfinate ⇌ Sulfite + 2-Biphenylol in the cytosol. 2'-hydroxybiphenyl-2-sulfinate sulfohydrolase (EC 3.13.1.3), encoded by 1390373_._4_._peg_._1214 or 1390373_._4_._peg_._1237 or 1390373_._4_._peg_._1238 or 1390373_._4_._peg_._3597.

lactose degradation II
- H2O + 3-Ketolactose ⇌ beta-D-Glucose + 3-Keto-beta-D-galactose in the cytosol. 3-Ketolactose galactohydrolase (EC 3.2.1.23), encoded by 1390373_._4_._peg_._3548 or 1390373_._4_._peg_._3549.

Carotenoid biosynthesis
- Violaxanthin ⇌ Neoxanthin in the cytosol. violaxanthin-neoxanthin isomerase (epoxide-opening) (EC 5.3.99.9), encoded by 1390373_._4_._peg_._1347 or 1390373_._4_._peg_._1533.
- 9'-cis-Neoxanthin ⇌ 9-cis-Violaxanthin in the cytosol. violaxanthin-neoxanthin isomerase (epoxide-opening) (EC 5.3.99.9), encoded by 1390373_._4_._peg_._1347 or 1390373_._4_._peg_._1533.

Cyanoamino acid metabolism
- (Z)-Phenylacetaldehyde oxime ⇌ H2O + Benzyl cyanide in the cytosol. (Z)-phenylacetaldehyde-oxime hydro-lyase (EC 4.99.1.7), encoded by 1390373_._4_._peg_._1578.

ophiobolin F biosynthesis
- Isopentenyldiphosphate + Geranylgeranyl diphosphate → PPi + H+ + pendp in the cytosol. geranylgeranyl-diphosphate:isopentenyl-diphosphate transtransferase (EC 2.5.1.81), encoded by (1390373_._4_._peg_._2393 or 1390373_._4_._peg_._3278) or (1390373_._4_._peg_._2394 or 1390373_._4_._peg_._2395).

Metabolism of xenobiotics by cytochrome P450
- NADH + H+ + Chloral hydrate ⇌ H2O + NAD + Trichloroethanol in the cytosol. Trichloroethanol:NAD+ oxidoreductase (EC 1.1.1.1), encoded by 1390373_._4_._peg_._1631 or 1390373_._4_._peg_._1632 or 1390373_._4_._peg_._2003 or 1390373_._4_._peg_._216 or 1390373_._4_._peg_._2844 or 1390373_._4_._peg_._476.

Ascorbate and aldarate metabolism
- Phosphate + H+ + GDP-L-galactose ⇌ GDP + L-Galactose 1-phosphate in the cytosol. rxn07493 (EC 2.7.7.-, 2.7.7.69), encoded by 1390373_._4_._peg_._369.

Glycosphingolipid biosynthesis - ganglio series
- CMP-N-acetylneuraminate + GM3 ⇌ CMP + H+ + GD3 in the cytosol. CMP-N-acetylneuraminate:alpha-N-acetylneuraminyl-2,3-beta-D-galactoside alpha-2,8-N-acetylneuraminyltransferase (EC 2.4.99.8), encoded by 1390373_._4_._peg_._553.
- H2O + GM1 ⇌ Galactose + GM2 in the cytosol. D-Galactosyl-N-acetyl-D-galactosaminyl-(N-acetylneuraminyl)-D- galactosyl-D-glucosylceramide galactohydrolase (EC 3.2.1.23), encoded by 1390373_._4_._peg_._3548 or 1390373_._4_._peg_._3549.

Benzoate degradation
- H+ + 4-Carboxymuconolactone → CO2 + 3-oxoadipate-enol-lactone in the cytosol. 4-Carboxymuconolactone carboxy-lyase (EC 4.1.1.44), encoded by 1390373_._4_._peg_._1515 or 1390373_._4_._peg_._2971.
- H2O + NAD + CO2 + Quinol → NADH + O2 + 2 H+ + 4-Hydroxybenzoate in the cytosol. 4-hydroxybenzoate,NADH:oxygen oxidoreductase (1-hydroxylating, decarboxylating) (EC 1.14.13.64), no gene assigned.

L-methionine salvage from L-homocysteine
- Homocysteine + S-Methyl-L-methionine ⇌ 2 L-Methionine + H+ in the cytosol. S-methylmethionine homocysteine transmethylase (EC 2.1.1.10), encoded by 1390373_._4_._peg_._2471.

Zeatin biosynthesis
- ATP + DMAPP ⇌ PPi + H+ + Isopentenyl-ATP in the cytosol. 2-Isopentenyl-diphosphate:ATP delta2-isopentenyltransferase (EC 2.5.1.-, 2.5.1.112), encoded by 1390373_._4_._peg_._201.
- ADP + DMAPP ⇌ PPi + H+ + Isopentenyl-ADP in the cytosol. 2-Isopentenyl-diphosphate:ADP delta2-isopentenyltransferase (EC 2.5.1.-, 2.5.1.112), encoded by 1390373_._4_._peg_._201.

L-lysine biosynthesis V
- NADPH + H+ + N2-Acetyl-L-aminoadipyl-delta-phosphate → NADP + Phosphate + N2-Acetyl-L-aminoadipate semialdehyde in the cytosol. rxn04658 (EC 1.2.1.-), encoded by 1390373_._4_._peg_._2876 or 1390373_._4_._peg_._2877.

Sesquiterpenoid and triterpenoid biosynthesis
- Farnesyldiphosphate ⇌ PPi + H+ + alpha-Farnesene in the cytosol. (2E,6E)-farnesyl-diphosphate lyase [(3E,6E)-alpha-farnesene-forming] (EC 4.2.3.46), encoded by 1390373_._4_._peg_._778.

Drug metabolism - other enzymes
- PRPP + 5-FU ⇌ PPi + 5-Fluorouridine monophosphate in the cytosol. 5-fluorouridine monophosphate:diphosphate phospho-alpha-D-ribosyl-transferase (EC 2.4.2.10), encoded by 1390373_._4_._peg_._922.
- H2O + H+ + 5'-Deoxy-5-fluorocytidine ⇌ NH3 + Doxifluridine in the cytosol. 5'-deoxy-5-fluorocytidine aminohydrolase (EC 3.5.4.5), encoded by 1390373_._4_._peg_._557.

Styrene degradation
- H2O + Acrylamide → NH3 + Acrylate in the cytosol. AMID5 (EC 3.5.1.4), encoded by 1390373_._4_._peg_._1092.

C5-Branched dibasic acid metabolism
- CO2 + 2-Oxobutyrate ⇌ H+ + Methyloxaloacetate in the cytosol. methyloxaloacetate carboxy-lyase (2-oxobutanoate-forming) (EC 4.1.1.3), encoded by 1390373_._4_._peg_._398 or 1390373_._4_._peg_._399.

Tyrosine metabolism
- O2 + 2 p-hydroxyphenylpyruvate ⇌ 2 CO2 + 2 4-Hydroxyphenylacetate in the cytosol. 4-Hydroxyphenylpyruvate:oxygen oxidoreductase (decarboxylating) (EC 1.2.3.13), encoded by 1390373_._4_._peg_._1767 or 1390373_._4_._peg_._2572 or 1390373_._4_._peg_._2573 or 1390373_._4_._peg_._2576 or 1390373_._4_._peg_._2577.
- NAD + 3,4-Dihydroxyphenylethyleneglycol ⇌ NADH + H+ + 3,4-Dihydroxymandelaldehyde in the cytosol. 3,4-Dihydroxyphenylethyleneglycol:NAD+ oxidoreductase (EC 1.1.1.1), encoded by 1390373_._4_._peg_._1631 or 1390373_._4_._peg_._1632 or 1390373_._4_._peg_._2003 or 1390373_._4_._peg_._216 or 1390373_._4_._peg_._2844 or 1390373_._4_._peg_._476.

sedoheptulose bisphosphate bypass
- ATP + Sedoheptulose7-phosphate ⇌ ADP + H+ + Sedoheptulose 1,7-bisphosphate in the cytosol. ATP:Sedoheptulose 7-phosphate 1-phosphotransferase (EC 2.7.1.11), encoded by 1390373_._4_._peg_._630 or (1390373_._4_._peg_._1697 or 1390373_._4_._peg_._3483 or 1390373_._4_._peg_._3484).

pentose phosphate pathway (oxidative branch) I
- NADP + D-glucose-6-phosphate ⇌ NADPH + H+ + 6-phospho-D-glucono-1-5-lactone in the cytosol. D-glucose-6-phosphate:NADP+ 1-oxidoreductase (EC 1.1.1.363, 1.1.1.49), encoded by 1390373_._4_._peg_._868 or 1390373_._4_._peg_._869.

superpathway of pentose and pentitol degradation
- D-Arabinonate ⇌ H2O + 2-Dehydro-3-deoxy-D-xylonate in the cytosol. D-Arabinonate hydro-lyase (EC 4.2.1.5), encoded by 1390373_._4_._peg_._1273.

L-leucine degradation I
- NAD + CoA + 4MOP → NADH + CO2 + Isovaleryl-CoA in the cytosol. 4-methyl-2-oxopentanoate:NAD+ oxidoreductase (CoA-mehtylpropanoylating) (EC 1.2.1.25), no gene assigned.

L-isoleucine degradation I
- NAD + CoA + 3MOP → NADH + CO2 + 2-Methylbutyryl-CoA in the cytosol. (S)-3-methyl-2-oxopentanoate:NAD+ 2-oxidoreductase (CoA-methylbutanoylating) (EC 1.2.1.-, 1.2.1.25), no gene assigned.

enterobacterial common antigen biosynthesis
- UDP-N-acetylglucosamine + Undecaprenylphosphate → UMP + Undecaprenyl diphospho N-acetyl-glucosamine in the cytosol. UDP-N-acetyl-D-glucosamine:undecaprenyl-phosphate N-acetyl-D-glucosamine phosphotransferase (EC 2.7.8.33), no gene assigned.

superpathway of ergosterol biosynthesis I
- NADP + 2 PPi + H+ + Supraene → NADPH + 2 Farnesyldiphosphate in the cytosol. Squalene synthase (EC 2.5.1.21), no gene assigned.